Propanoate metabolism in an organism or community that the file does not name
Subsystem of Skeletal Muscle ['T3(81437)'] (ACabbia/tissueModels-distance), a genome-scale metabolic model of an organism or community that the file does not name. It holds 6 reactions and 16 genes.
The model file names no subsystems; reactions are grouped by the subsystem or pathway that their identifiers have in BiGG, VMH, KEGG or MetaCyc, so a group may be only a fragment of its pathway.

reaction | equation | compartment | EC | gene rule | PMID
2HBO: 2-Hydroxybutyrate:NAD+ oxidoreductase | 2-hydroxybutyric acid + NAD(1-) <=> 2-oxobutanoate + proton + NADH(2-) | cytoplasm | 1.1.1.27 | HGNC:21481 or HGNC:28335 or HGNC:30866 or (HGNC:6535 and HGNC:6541) or HGNC:6535 or HGNC:6541 or HGNC:6544 | -
AACOAT: Acetoacetyl-CoA:acetate CoA-transferase | acetoacetate + ATP(4-) + coenzyme A(4-) => acetoacetyl-CoA(4-) + AMP(2-) + diphosphate(3-) | cytoplasm | 6.2.1.16 | HGNC:21298 | -
ACS2: acetyl-CoA synthase (propionate) | ATP(4-) + coenzyme A(4-) + propionate => AMP(2-) + propionyl-CoA(4-) + diphosphate(3-) | cytoplasm | 6.2.1.17 | HGNC:15814 or HGNC:21298 | -
PPCOAOm: Propanoyl-CoA:FAD 2,3-oxidoreductase, mitochondrial | FAD + propionyl-CoA(4-) => FADH2(2-) + acryloyl-CoA(4-) | mitochondrion | 1.3.8.7 | HGNC:21497 or HGNC:21597 or HGNC:30211 or HGNC:87 or HGNC:89 or HGNC:90 or HGNC:91 | -
r0365: 3-hydroxypropanoate:NAD+ oxidoreductase beta-Alanine metabolism / Propanoate metabolism EC:1.1.1.59 | 3-hydroxypropionate + NAD(1-) => proton + 3-oxopropanoate + NADH(2-) | mitochondrion | 1.1.1.59 | - | -
MMSAD3m: methylmalonate-semialdehyde dehydrogenase (malonic semialdehyde), mitochondrial | coenzyme A(4-) + 3-oxopropanoate + NAD(1-) => acetyl-CoA(4-) + carbon dioxide + NADH(2-) | mitochondrion | 1.2.1, 1.2.1.18, 1.2.1.27 | HGNC:7179 | -

Genes: HGNC:21481, HGNC:28335, HGNC:30866, HGNC:6535, HGNC:6541, HGNC:6544, HGNC:21298, HGNC:15814, HGNC:7179, HGNC:21497, HGNC:21597, HGNC:30211, HGNC:87, HGNC:89, HGNC:90, HGNC:91